# Nonribosomal peptide structures - Salmonella enterica subsp. enterica serovar Typhimurium 798
KEGG pathway sef01054
Organism: Salmonella enterica subsp. enterica serovar Typhimurium 798 (Prokaryotes > Bacteria > Enterobacteria > Salmonella)
Genes are placed on KEGG's reference pathway by orthology. The organism may not use every step.
Class: Metabolism > Metabolism of terpenoids and polyketides

[Genes]
  UMN798_4884: putative aspartate racemase [K01779; EC 5.1.1.13]
